One subsystem of KBase model GCF_000253175.1, a genome-scale metabolic model of Yersinia enterocolitica subsp. palearctica Y11: 10 reactions and 1 gene.
The model file names no subsystems; reactions are grouped by the subsystem or pathway that their identifiers have in BiGG, VMH, KEGG or MetaCyc, so a group may be only a fragment of its pathway.

- ATP + heptosyl-heptosyl-kdo2-lipidA -> ADP + 4 H+ + phospho-heptosyl-heptosyl-kdo2-lipidA in the cytosol. LPS heptose kinase I (LPS core synthesis), no gene assigned.
- ADP-L-glycero-D-manno-heptose + phospho-heptosyl-heptosyl-kdo2-lipidA <-> ADP + heptosyl-phospho-heptosyl-heptosyl-kdo2-lipidA in the cytosol. heptosyltransferase III (LPS core synthesis), encoded by rfaQ [Y11_RS17895].
- ATP + heptosyl-phospho-heptosyl-heptosyl-kdo2-lipidA -> ADP + H+ + phospho-heptosyl-phospho-heptosyl-heptosyl-kdo2-lipidA in the cytosol. LPS heptose kinase II (LPS core synthesis), no gene assigned.
- CMP-KDO + phospho-heptosyl-phospho-heptosyl-heptosyl-kdo2-lipidA -> CMP + H+ + kdo-phospho-heptosyl-phospho-heptosyl-heptosyl-kdo2-lipidA in the cytosol. 3-deoxy-D-manno-octulosonic acid transferase III (LPS core biosynthesis), no gene assigned.
- 4 H+ + dTDP-rhamnose + kdo-phospho-heptosyl-phospho-heptosyl-heptosyl-kdo2-lipidA -> dTDP + inner core oligosaccharide lipid A in the cytosol. rhamnosyltransferase I (LPS core biosynthesis), no gene assigned.
- UDP-glucose + inner core oligosaccharide lipid A -> UDP + 4 H+ + glucosyl-inner core oligosaccharide lipid A in the cytosol. glucosyltransferase I (LPS core synthesis), no gene assigned.
- UDP-glucose + glucosyl-inner core oligosaccharide lipid A -> UDP + galactosyl-glucosyl-inner core oligosaccharide lipid A in the cytosol. galactosyltransferase I (LPS core synthesis), no gene assigned.
- UDP-glucose + galactosyl-glucosyl-inner core oligosaccharide lipid A -> UDP + glucosyl-galactosyl-glucosyl-inner core oligosaccharide lipid A in the cytosol. glucosyltransferase II (LPS core synthesis), no gene assigned.
- UDP-glucose + glucosyl-galactosyl-glucosyl-inner core oligosaccharide lipid A -> UDP + glucosyl-glucosyl-galactosyl-glucosyl-inner core oligosaccharide lipid A in the cytosol. glucosyltransferase III (LPS core synthesis), no gene assigned.
- ADP-L-glycero-D-manno-heptose + glucosyl-glucosyl-galactosyl-glucosyl-inner core oligosaccharide lipid A -> ADP + core oligosaccharide lipid A in the cytosol. heptosyltransferase IV (LPS core synthesis), no gene assigned.

Subsystem: Lipopolysaccharide Biosynthesis / Recycling